One subsystem of NparisiiERTm3 (maureencarey/paradigm), a genome-scale metabolic model of an organism or community that the file does not name: 5 reactions and 7 genes.
The model file names no subsystems; reactions are grouped by the subsystem or pathway that their identifiers have in BiGG, VMH, KEGG or MetaCyc, so a group may be only a fragment of its pathway.

1. Sodium transport out via ABC system, EC 3.6.3.7, 3.6.3.15
   ATP [cytoplasm] + H2O [cytoplasm] + Sodium [cytoplasm] => ADP [cytoplasm] + H+ [cytoplasm] + Sodium [extracellular] + Phosphate [cytoplasm]
   Genes: NEQG_01823-t26_1-p1

2. Acetyl-CoA synthetase, EC 6.2.1.1
   Acetate + ATP + CoA => Acetyl-CoA + AMP + Diphosphate  (cytoplasm)
   Genes: NEQG_01127-t26_1-p1

3. Acetyl-CoA carboxylase, EC 6.4.1.2
   Acetyl-CoA + ATP + Bicarbonate => ADP + Malonyl CoA + Phosphate  (cytoplasm)
   Genes: NEQG_02261 or NEQG_02262

4. Pyruvate flavodoxin oxidoreductase, EC 1.2.7.1, 1.2.7.-
   CoA + Flavodoxin (oxidized) - obsolete + H+ + Pyruvate => Acetyl-CoA + CO2 + Flavodoxin (reduced) - obsolete  (cytoplasm)
   Genes: NEQG_00930-t26_1-p1

5. Pyruvate dehydrogenase (lipoamide), mitochondrial irreversible, EC 1.2.4.1
   2-(alpha-Hydroxyethyl)thiamine diphosphate + Lipoamide => S-Acetyldihydrolipoamide + Thiamine diphosphate  (cytoplasm)
   Genes: (NEQG_01316-t26_1-p1 and NEQG_01950-t26_1-p1) or NEQG_01950-t26_1-p1

Genes: NEQG_01823-t26_1-p1, NEQG_01127-t26_1-p1, NEQG_00930-t26_1-p1, NEQG_01316-t26_1-p1, NEQG_01950-t26_1-p1, NEQG_02261, NEQG_02262

Subsystem: Pyruvate metabolism